Reactions with no subsystem in Pseudomonas putida KT2440
Subsystem of model_ppu4 (SystemsBioinformatics/pub-data), a genome-scale metabolic model of Pseudomonas putida KT2440. It holds 187 reactions and 246 genes.

- NADP+ + S-(Hydroxymethyl)glutathione <=> H+ + NADPH + S-Formylglutathione in the C 00001. R07140 (S-(Hydroxymethyl)glutathione+NADP+<=>S-Formylglutathione+NADPH+H+), encoded by PP_1616.
- H2O <=> 1,4-beta-D-Glucan + beta-D-Glucose in the C 00001. R06077 (1,4-beta-D-Glucan(n+1)+H2O<=>1,4-beta-D-Glucan(n)+beta-D-Glucose), encoded by PP_1403.
- Cellobiose + H2O <=> 2 beta-D-Glucose in the C 00001. R00026 (Cellobiose+H2O<=>2beta-D-Glucose), encoded by PP_1403.
- Cellobiose + H2O <=> 2 beta-D-Glucose in the C 00001. R06092 (Cellobiose+H2O<=>2beta-D-Glucose), encoded by PP_1403.
- UDP-D-glucose <=> UDP + 1,4-beta-D-Glucan in the C 00001. R06023 (1,4-beta-D-Glucan(n)+UDP-D-glucose<=>1,4-beta-D-Glucan(n+1)+UDP), encoded by PP_1526.
- Cobyrinate + ATP + L-Glutamine + H2O <=> L-Glutamate + ADP + Cobyrinate c-monamide + Orthophosphate in the C 00001. R09598 (Cobyrinate+L-Glutamine+ATP+H2O<=>Cobyrinatec-monamide+L-Glutamate+ADP+Orthophosphate), encoded by PP_2412.
- ATP + Cobyrinate c-monamide + L-Glutamine + H2O <=> L-Glutamate + ADP + Cob(II)yrinate a,c diamide + Orthophosphate in the C 00001. R09599 (Cobyrinatec-monamide+L-Glutamine+ATP+H2O<=>Cob(II)yrinatea,cdiamide+L-Glutamate+ADP+Orthophosphate), encoded by PP_2412.
- [Reduced NADPH---hemoprotein reductase] + 2 ATP + 2 Cob(II)yrinate a,c diamide <=> [Oxidized NADPH---hemoprotein reductase] + 2 Adenosyl cobyrinate a,c diamide + 2 Triphosphate in the C 00001. R12184 (2ATP+2Cob(II)yrinatea,cdiamide+[ReducedNADPH---hemoproteinreductase]<=>2Triphosphate+2Adenosylcobyrinatea,cdiamide+[OxidizedNADPH---hemoproteinreductase]), encoded by PP_1349.
- [Reduced NADPH---hemoprotein reductase] + 2 ATP + 2 Cob(II)alamin <=> [Oxidized NADPH---hemoprotein reductase] + 2 Cobamide coenzyme + 2 Triphosphate in the C 00001. R12183 (2ATP+2Cob(II)alamin+[ReducedNADPH---hemoproteinreductase]<=>2Triphosphate+2Cobamidecoenzyme+[OxidizedNADPH---hemoproteinreductase]), encoded by PP_1349.
- Adenosylcobalamin 5''-phosphate + H2O <=> Cobamide coenzyme + Orthophosphate in the C 00001. R11173 (Adenosylcobalamin5'-phosphate+H2O<=>Cobamidecoenzyme+Orthophosphate), encoded by PP_1680.
- L-Glutamate + ATP + 10-Formyltetrahydrofolate <=> ADP + (6R)-10-Formyltetrahydropteroyldiglutamate + Orthophosphate in the C 00001. R01654 (ATP+10-Formyltetrahydrofolate+L-Glutamate<=>ADP+Orthophosphate+(6R)-10-Formyltetrahydropteroyldiglutamate), encoded by PP_1997 or PP_1997.
- Putrescine + 2-Oxoglutarate <=> L-Glutamate + 1-Pyrroline + H2O in the C 00001. R10064 (Putrescine+2-Oxoglutarate<=>1-Pyrroline+L-Glutamate+H2O), encoded by PP_2782.
- Ester + H2O <=> Alcohol + Carboxylate in the C 00001. R00630 (Ester+H2O<=>Alcohol+Carboxylate), encoded by PP_2318 or PP_1296.
- Aldehyde + H2O + NADP+ <=> Carboxylate + H+ + NADPH in the C 00001. R00634 (Aldehyde+NADP++H2O<=>Carboxylate+NADPH+H+), encoded by PP_2589 or PP_2694 or PP_1256.
- Monocarboxylic acid amide + H2O <=> Ammonia + Carboxylate in the C 00001. R03909 (Monocarboxylicacidamide+H2O<=>Carboxylate+Ammonia), encoded by PP_0613.
- Aldehyde + NAD+ + H2O <=> Carboxylate + H+ + NADH in the C 00001. R00538 (Aldehyde+NAD++H2O<=>Carboxylate+NADH+H+), encoded by PP_2589 or PP_0545 or PP_2694 or PP_2487.
- Amide + H2O <=> Ammonia + Carboxylate in the C 00001. R06134 (Amide+H2O<=>Carboxylate+Ammonia), encoded by PP_0495 or PP_0613 or PP_1160.
- Triacylglycerol + H2O <=> Carboxylate + Diacylglycerol in the C 00001. R01369 (Triacylglycerol+H2O<=>Diacylglycerol+Carboxylate), encoded by PP_4854 or PP_2201 or PP_3812 or PP_4218.
- Diacylglycerol + H2O <=> 1-Acylglycerol + Carboxylate in the C 00001. R05209 (Diacylglycerol+H2O<=>1-Acylglycerol+Carboxylate), encoded by PP_4218 or PP_3812 or PP_4854 or PP_2201.
- Glycerophosphodiester + H2O <=> sn-Glycerol 3-phosphate + Alcohol in the C 00001. R00857 (Glycerophosphodiester+H2O<=>Alcohol+sn-Glycerol3-phosphate), encoded by PP_2152.
- ROOH + 2 Thiol-containing reductant <=> Alcohol + Oxidized thiol-containing reductant + H2O in the C 00001. R07180 (ROOH+2Thiol-containingreductant<=>Alcohol+H2O+Oxidizedthiol-containingreductant), encoded by PP_0089 or PP_1235 or PP_1084 or PP_0235.
- 2,3-Dehydroacyl-CoA + 1-Acyl-sn-glycerol 3-phosphate <=> Phosphatidate + CoA in the C 00001. R02760 (2,3-Dehydroacyl-CoA+1-Acyl-sn-glycerol3-phosphate<=>CoA+Phosphatidate), encoded by PP_0058.
- 1-Acyl-sn-glycerol 3-phosphate + Acyl-[acyl-carrier protein] <=> Acyl-carrier protein + Phosphatidate in the C 00001. R09381 (Acyl-[acyl-carrierprotein]+1-Acyl-sn-glycerol3-phosphate<=>Acyl-carrierprotein+Phosphatidate), encoded by PP_0058.
- Malonyl-[acyl-carrier protein] + Acyl-[acyl-carrier protein] <=> Acyl-carrier protein + CO2 + 3-Oxoacyl-[acyl-carrier protein] in the C 00001. R02768 (Acyl-[acyl-carrierprotein]+Malonyl-[acyl-carrierprotein]<=>3-Oxoacyl-[acyl-carrierprotein]+CO2+Acyl-carrierprotein), encoded by PP_4175 or PP_2778.
- (3R)-3-Hydroxyacyl-[acyl-carrier protein] + NADP+ <=> 3-Oxoacyl-[acyl-carrier protein] + H+ + NADPH in the C 00001. R02767 ((3R)-3-Hydroxyacyl-[acyl-carrierprotein]+NADP+<=>3-Oxoacyl-[acyl-carrierprotein]+NADPH+H+), encoded by PP_1914 or PP_1953 or PP_2881 or PP_2783 or PP_2507 or PP_3926 or PP_2175.
- Nucleoside triphosphate + H2O <=> NDP + Orthophosphate in the C 00001. R02319 (Nucleosidetriphosphate+H2O<=>NDP+Orthophosphate), encoded by PP_5191.
- (3R)-3-Hydroxyacyl-CoA <=> trans-2,3-Dehydroacyl-CoA + H2O in the C 00001. R09698 ((3R)-3-Hydroxyacyl-CoA<=>trans-2,3-Dehydroacyl-CoA+H2O), encoded by PP_3000 or PP_4552.
- trans-2,3-Dehydroacyl-CoA + NADP+ <=> trans,trans-2,3,4,5-Tetradehydroacyl-CoA + H+ + NADPH in the C 00001. R04319 (trans-2,3-Dehydroacyl-CoA+NADP+<=>trans,trans-2,3,4,5-Tetradehydroacyl-CoA+NADPH+H+), encoded by PP_2008.
- Vitamin K + H+ + NADH <=> Reduced Vitamin K + NAD+ in the C 00001. R03643 (VitaminK+NADH+H+<=>ReducedVitaminK+NAD+), encoded by PP_1644.
- L-Serine + NADP+ <=> Aminoacetaldehyde + CO2 + H+ + NADPH in the C 00001. R10984 (L-Serine+NADP+<=>Aminoacetaldehyde+CO2+NADPH+H+), encoded by PP_4862 or PP_2989.
- beta-Alaninamide + H2O <=> Ammonia + beta-Alanine in the C 00001. R09648 (beta-Alaninamide+H2O<=>beta-Alanine+Ammonia), encoded by PP_4463 or PP_0939 or PP_0859 or PP_0896 or PP_3019.
- Diphosphate + H2O <=> 2 Orthophosphate in the C 00001. R00004 (Diphosphate+H2O<=>2Orthophosphate), encoded by PP_1907.
- (R)-Piperazine-2-carboxamide + H2O <=> (R)-Piperazine-2-carboxylate + Ammonia in the C 00001. R09647 ((R)-Piperazine-2-carboxamide+H2O<=>(R)-Piperazine-2-carboxylate+Ammonia), encoded by PP_0896 or PP_0939 or PP_0859 or PP_4463 or PP_3019.
- 2-Acetolactate + CO2 <=> 2 Pyruvate in the C 00001. R00006 (2-Acetolactate+CO2<=>2Pyruvate), encoded by PP_1157.
- 2-Acetolactate + Thiamin diphosphate <=> Pyruvate + 2-(alpha-Hydroxyethyl)thiamine diphosphate in the C 00001. R03050 (2-Acetolactate+Thiamindiphosphate<=>2-(alpha-Hydroxyethyl)thiaminediphosphate+Pyruvate), encoded by PP_1157.
- Phosphoenolpyruvate + Protein histidine <=> Pyruvate + Protein N(pi)-phospho-L-histidine in the C 00001. R02628 (Phosphoenolpyruvate+Proteinhistidine<=>Pyruvate+ProteinN(pi)-phospho-L-histidine), encoded by PP_5145 or PP_0793.
- (S)-2-Acetolactate + Thiamin diphosphate <=> Pyruvate + 2-(alpha-Hydroxyethyl)thiamine diphosphate in the C 00001. R04672 ((S)-2-Acetolactate+Thiamindiphosphate<=>2-(alpha-Hydroxyethyl)thiaminediphosphate+Pyruvate), encoded by PP_1157.
- D-Alanine + H2O + Oxygen <=> Pyruvate + Ammonia + Hydrogen peroxide in the C 00001. R05861 (D-Alanine+H2O+Oxygen<=>Pyruvate+Ammonia+Hydrogenperoxide), encoded by PP_4457.
- Pyruvate + 2,2-Dialkylglycine <=> L-Alanine + CO2 + Dialkyl ketone in the C 00001. R03854 (2,2-Dialkylglycine+Pyruvate<=>Dialkylketone+CO2+L-Alanine), encoded by PP_4154.
- L-Cysteine + [Protein]-L-cysteine <=> [Protein]-S-sulfanyl-L-cysteine + L-Alanine in the C 00001. R11528 (L-Cysteine+[Protein]-L-cysteine<=>L-Alanine+[Protein]-S-sulfanyl-L-cysteine), encoded by PP_2435.
- N-Acetylmuramoyl-Ala + H2O <=> N-Acetylmuramate + L-Alanine in the C 00001. R04112 (N-Acetylmuramoyl-Ala+H2O<=>N-Acetylmuramate+L-Alanine), encoded by PP_0789 or PP_4897 or PP_0130.
- [Enzyme]-S-sulfanylcysteine + [Protein]-L-cysteine <=> [Protein]-S-sulfanyl-L-cysteine + [Enzyme]-cysteine in the C 00001. R11529 ([Enzyme]-S-sulfanylcysteine+[Protein]-L-cysteine<=>[Enzyme]-cysteine+[Protein]-S-sulfanyl-L-cysteine), encoded by PP_2435.
- 2-Oxobutanoate + 2-(alpha-Hydroxyethyl)thiamine diphosphate <=> (S)-2-Aceto-2-hydroxybutanoate + Thiamin diphosphate in the C 00001. R04673 (2-Oxobutanoate+2-(alpha-Hydroxyethyl)thiaminediphosphate<=>(S)-2-Aceto-2-hydroxybutanoate+Thiamindiphosphate), encoded by PP_1157.
- Methanethiol + O-Acetyl-L-homoserine <=> L-Methionine + Acetate in the C 00001. R00651 (O-Acetyl-L-homoserine+Methanethiol<=>L-Methionine+Acetate), encoded by PP_2528.
- L-Methionine + Thioredoxin disulfide + H2O <=> Thioredoxin + L-Methionine (R)-S-oxide in the C 00001. R07608 (L-Methionine+Thioredoxindisulfide+H2O<=>L-Methionine(R)-S-oxide+Thioredoxin), encoded by PP_1877.
- Thioredoxin + NADP+ <=> Thioredoxin disulfide + H+ + NADPH in the C 00001. R02016 (Thioredoxin+NADP+<=>Thioredoxindisulfide+NADPH+H+), encoded by PP_4456.
- Thiosulfate + Thioredoxin + H+ + O-Acetyl-L-serine <=> Thioredoxin disulfide + Acetate + Sulfite + L-Cysteine in the C 00001. R04859 (O-Acetyl-L-serine+Thiosulfate+Thioredoxin+H+<=>L-Cysteine+Sulfite+Thioredoxindisulfide+Acetate), encoded by PP_1113 or PP_2528.
- Acetamide + H2O <=> Ammonia + Acetate in the C 00001. R00321 (Acetamide+H2O<=>Acetate+Ammonia), encoded by PP_0613.
- Hydrogen selenide + O-Acetyl-L-serine <=> L-Selenocysteine + Acetate in the C 00001. R03601 (O-Acetyl-L-serine+Hydrogenselenide<=>L-Selenocysteine+Acetate), encoded by PP_1113.
- beta-1,4-Poly-N-acetyl-D-glucosamine + H2O <=> Acetate + Chitosan in the C 00001. R06241 (beta-1,4-Poly-N-acetyl-D-glucosamine+nH2O<=>Chitosan+nAcetate), encoded by PP_4286.
- AMP + Sulfite + Acceptor <=> Adenylyl sulfate + Reduced acceptor in the C 00001. R00860 (Sulfite+Acceptor+AMP<=>Adenylylsulfate+Reducedacceptor), encoded by PP_0206.
- alpha-Amino acid + Acceptor + H2O <=> 2-Oxo acid + Ammonia + Reduced acceptor in the C 00001. R01342 (alpha-Aminoacid+H2O+Acceptor<=>2-Oxoacid+Ammonia+Reducedacceptor), encoded by PP_2246.
- Acceptor + H+ + NADPH <=> Reduced acceptor + NADP+ in the C 00001. R00282 (Acceptor+NADPH+H+<=>Reducedacceptor+NADP+), encoded by PP_1478 or PP_1254.
- Acceptor + H+ + NADH <=> Reduced acceptor + NAD+ in the C 00001. R00281 (Acceptor+NADH+H+<=>Reducedacceptor+NAD+), encoded by PP_0626.
- D-Arginine + Acceptor <=> Iminoarginine + Reduced acceptor in the C 00001. R11016 (D-Arginine+Acceptor<=>Iminoarginine+Reducedacceptor), encoded by PP_2246.
- D-Amino acid + Acceptor + H2O <=> 2-Oxo acid + Ammonia + Reduced acceptor in the C 00001. R07166 (D-Aminoacid+H2O+Acceptor<=>2-Oxoacid+Ammonia+Reducedacceptor), encoded by PP_2246.
- Acceptor + D-Fructose <=> 5-Dehydro-D-fructose + Reduced acceptor in the C 00001. R00873 (D-Fructose+Acceptor<=>5-Dehydro-D-fructose+Reducedacceptor), encoded by PP_1661.
- Acceptor + D-Gluconic acid <=> 2-Keto-D-gluconic acid + Reduced acceptor in the C 00001. R01742 (D-Gluconicacid+Acceptor<=>2-Keto-D-gluconicacid+Reducedacceptor), encoded by PP_3383 or PP_3384 or PP_2479 or PP_4232 or PP_3623.
- 3-Oxosteroid + Acceptor <=> 3-Oxo-Delta1-steroid + Reduced acceptor in the C 00001. R03748 (3-Oxosteroid+Acceptor<=>3-Oxo-Delta1-steroid+Reducedacceptor), encoded by PP_2607 or PP_2600.
- Isoquinoline + Acceptor + H2O <=> Isocarbostyril + Reduced acceptor in the C 00001. R05151 (Isoquinoline+Acceptor+H2O<=>Isocarbostyril+Reducedacceptor), encoded by PP_2478 or PP_2477 or PP_3621.
- 2-Keto-D-gluconic acid + NADP+ <=> 2,5-Didehydro-D-gluconate + H+ + NADPH in the C 00001. R05823 (2-Keto-D-gluconicacid+NADP+<=>2,5-Didehydro-D-gluconate+NADPH+H+), encoded by PP_2368 or PP_3671.
- 2-Dehydro-L-idonate + NADP+ <=> 2,5-Didehydro-D-gluconate + H+ + NADPH in the C 00001. R08878 (2-Dehydro-L-idonate+NADP+<=>2,5-Didehydro-D-gluconate+NADPH+H+), encoded by PP_3671 or PP_2368.
- alpha-Amino acid <=> 2-Oxo acid + Ammonia in the C 00001. R06131 (alpha-Aminoacid<=>2-Oxoacid+Ammonia), encoded by PP_0297 or PP_3144 or PP_3191.
- alpha-Amino acid + H2O + NADP+ <=> 2-Oxo acid + Ammonia + H+ + NADPH in the C 00001. R00146 (alpha-Aminoacid+H2O+NADP+<=>2-Oxoacid+Ammonia+NADPH+H+), encoded by PP_0675 or PP_4617.
- alpha-Amino acid + NAD+ + H2O <=> 2-Oxo acid + Ammonia + H+ + NADH in the C 00001. R00145 (alpha-Aminoacid+H2O+NAD+<=>2-Oxoacid+Ammonia+NADH+H+), encoded by PP_0675 or PP_4617.
- UDP-N-acetyl-alpha-D-glucosamine + 1D-myo-Inositol 3-phosphate <=> UDP + 1-O-(2-Acetamido-2-deoxy-alpha-D-glucopyranosyl)-1D-myo-inositol 3-phosphate in the C 00001. R09634 (UDP-N-acetyl-alpha-D-glucosamine+1D-myo-Inositol3-phosphate<=>1-O-(2-Acetamido-2-deoxy-alpha-D-glucopyranosyl)-1D-myo-inositol3-phosphate+UDP), encoded by PP_4943.
- Quinone + 1-(beta-D-Ribofuranosyl)-1,4-dihydronicotinamide <=> Nicotinamide-beta-riboside + Hydroquinone in the C 00001. R07361 (1-(beta-D-Ribofuranosyl)-1,4-dihydronicotinamide+Quinone<=>Nicotinamide-beta-riboside+Hydroquinone), encoded by PP_3720.
- Quinone + H+ + NADPH <=> Hydroquinone + NADP+ in the C 00001. R07359 (NADPH+H++Quinone<=>NADP++Hydroquinone), encoded by PP_1644.
- Quinone + H+ + NADH <=> Hydroquinone + NAD+ in the C 00001. R07358 (NADH+H++Quinone<=>NAD++Hydroquinone), encoded by PP_4122 or PP_4129 or PP_2183 or PP_2184 or PP_4130 or PP_1644.
- dTDP-glucose <=> dTDP-galactose in the C 00001. R02984 (dTDP-glucose<=>dTDP-galactose), encoded by PP_3129 or PP_3206.
- Acetyl-CoA + Alkane-alpha,omega-diamine <=> N-Acetyldiamine + CoA in the C 00001. R03910 (Acetyl-CoA+Alkane-alpha,omega-diamine<=>CoA+N-Acetyldiamine), encoded by PP_0820.
- Tetrahydropteridine + NAD+ <=> Dihydropteridine + H+ + NADH in the C 00001. R07354 (Tetrahydropteridine+NAD+<=>Dihydropteridine+NADH+H+), encoded by PP_2432.
- Tetrahydropteridine + NADP+ <=> Dihydropteridine + H+ + NADPH in the C 00001. R07355 (Tetrahydropteridine+NADP+<=>Dihydropteridine+NADPH+H+), encoded by PP_2432.
- Protein dithiol + NADP+ <=> Protein disulfide + H+ + NADPH in the C 00001. R03914 (Proteindithiol+NADP+<=>Proteindisulfide+NADPH+H+), encoded by PP_5069.
- Protein dithiol + NAD+ <=> Protein disulfide + H+ + NADH in the C 00001. R03913 (Proteindithiol+NAD+<=>Proteindisulfide+NADH+H+), encoded by PP_5069.
- 1,2-Diacyl-sn-glycerol + H2O <=> 2-Acylglycerol + Fatty acid in the C 00001. R02688 (1,2-Diacyl-sn-glycerol+H2O<=>2-Acylglycerol+Fattyacid), encoded by PP_3812 or PP_2201 or PP_4218 or PP_4854.
- S-Adenosyl-L-methionine + rRNA <=> S-Adenosyl-L-homocysteine + rRNA containing N1-methylguanine in the C 00001. R07233 (S-Adenosyl-L-methionine+rRNA<=>S-Adenosyl-L-homocysteine+rRNAcontainingN1-methylguanine), encoded by PP_1524.
- S-Adenosyl-L-methionine + Precorrin 1 <=> S-Adenosyl-L-homocysteine + Precorrin 2 in the C 00001. R07238 (S-Adenosyl-L-methionine+Precorrin1<=>S-Adenosyl-L-homocysteine+Precorrin2), encoded by PP_2090 or PP_0188.
- S-Adenosyl-L-methionine + Uroporphyrinogen III <=> S-Adenosyl-L-homocysteine + Precorrin 1 in the C 00001. R07237 (S-Adenosyl-L-methionine+UroporphyrinogenIII<=>S-Adenosyl-L-homocysteine+Precorrin1), encoded by PP_0188 or PP_2090.
- Phospholipid olefinic fatty acid + S-Adenosyl-L-methionine <=> Phospholipid cyclopropane fatty acid + S-Adenosyl-L-homocysteine in the C 00001. R03411 (S-Adenosyl-L-methionine+Phospholipidolefinicfattyacid<=>S-Adenosyl-L-homocysteine+Phospholipidcyclopropanefattyacid), encoded by PP_5365.
- DNA + S-Adenosyl-L-methionine <=> DNA 5-methylcytosine + S-Adenosyl-L-homocysteine in the C 00001. R00380 (S-Adenosyl-L-methionine+DNA<=>S-Adenosyl-L-homocysteine+DNA5-methylcytosine), encoded by PP_1541.
- Protein glutamate + S-Adenosyl-L-methionine <=> Protein glutamate methyl ester + S-Adenosyl-L-homocysteine in the C 00001. R02623 (S-Adenosyl-L-methionine+Proteinglutamate<=>S-Adenosyl-L-homocysteine+Proteinglutamatemethylester), encoded by PP_3760.
- Uroporphyrin III + 2 S-Adenosyl-L-methionine <=> Sirohydrochlorin + 2 S-Adenosyl-L-homocysteine in the C 00001. R03950 (2S-Adenosyl-L-methionine+UroporphyrinIII<=>2S-Adenosyl-L-homocysteine+Sirohydrochlorin), encoded by PP_0188 or PP_2090.
- Cyanoglycoside + H2O <=> D-Glucose + Cyanohydrin in the C 00001. R04949 (Cyanoglycoside+H2O<=>Cyanohydrin+D-Glucose), encoded by PP_1403.
- D-Glucose + D-Fructose <=> D-Glucono-1,5-lactone + D-Sorbitol in the C 00001. R00874 (D-Fructose+D-Glucose<=>D-Glucono-1,5-lactone+D-Sorbitol), encoded by PP_2602.
- 1-Phosphatidyl-D-myo-inositol + GDP-mannose <=> 2-O-(alpha-D-Mannosyl)-1-phosphatidyl-1D-myo-inositol + GDP in the C 00001. R11702 (GDP-mannose+1-Phosphatidyl-D-myo-inositol<=>GDP+2-O-(alpha-D-Mannosyl)-1-phosphatidyl-1D-myo-inositol), encoded by PP_1370.
- 2-Oxoadipate + Enzyme N6-(lipoyl)lysine <=> CO2 + [Dihydrolipoyllysine-residue succinyltransferase] S-glutaryldihydrolipoyllysine in the C 00001. R01940 (2-Oxoadipate+EnzymeN6-(lipoyl)lysine<=>[Dihydrolipoyllysine-residuesuccinyltransferase]S-glutaryldihydrolipoyllysine+CO2), encoded by PP_4189.
- UDP-D-glucose <=> UDP + 1,4-alpha-D-Glucan in the C 00001. R06051 (1,4-alpha-D-Glucan(n)+UDP-D-glucose<=>1,4-alpha-D-Glucan(n+1)+UDP), encoded by PP_1802 or PP_1801.
- Secondary alcohol + NAD+ <=> Ketone + H+ + NADH in the C 00001. R00624 (Secondaryalcohol+NAD+<=>Ketone+NADH+H+), encoded by PP_3839.
- (2R,3S,4S)-Leucoanthocyanidin + NADP+ <=> (2R,3R)-Dihydroflavonol + H+ + NADPH in the C 00001. R11500 ((2R,3S,4S)-Leucoanthocyanidin+NADP+<=>(2R,3R)-Dihydroflavonol+NADPH+H+), encoded by PP_2986 or PP_5548.
- Maltose <=> Trehalose in the C 00001. R06218 (Maltose<=>Trehalose), encoded by PP_4059.
- Phosphatidylglycerol + L-Lysyl-tRNA <=> tRNA(Lys) + 3-O-L-Lysyl-1-O-phosphatidylglycerol in the C 00001. R03771 (L-Lysyl-tRNA+Phosphatidylglycerol<=>tRNA(Lys)+3-O-L-Lysyl-1-O-phosphatidylglycerol), encoded by PP_1202.
- alpha-D-Hexose 1-phosphate <=> alpha-D-Hexose 6-phosphate in the C 00001. R03319 (alpha-D-Hexose1-phosphate<=>alpha-D-Hexose6-phosphate), encoded by PP_1777.
- H2O + N-Benzylformamide <=> Formate + Benzylamine in the C 00001. R07303 (N-Benzylformamide+H2O<=>Formate+Benzylamine), encoded by PP_5252.
- Oxalate + Formyl-CoA <=> Oxalyl-CoA + Formate in the C 00001. R07290 (Formyl-CoA+Oxalate<=>Formate+Oxalyl-CoA), encoded by PP_3001 or PP_1475 or PP_3393.
- GTP + H2O <=> 7,8-Dihydroneopterin 3''-triphosphate + Formate in the C 00001. R00424 (GTP+H2O<=>7,8-Dihydroneopterin3'-triphosphate+Formate), encoded by PP_1038 or PP_1302.
- Peptide L-aspartate + 2-Oxoglutarate + Oxygen <=> Succinate + Peptide 3-hydroxy-L-aspartate + CO2 in the C 00001. R04073 (PeptideL-aspartate+2-Oxoglutarate+Oxygen<=>Peptide3-hydroxy-L-aspartate+Succinate+CO2), encoded by PP_4570.
- Succinyl-CoA + 3-Oxo acid <=> Succinate + 3-Oxoacyl-CoA in the C 00001. R01780 (Succinyl-CoA+3-Oxoacid<=>Succinate+3-Oxoacyl-CoA), encoded by PP_3123 or PP_3122.
- H2O <=> Polyphosphate + Orthophosphate in the C 00001. R03042 (Polyphosphate(n)+H2O<=>Polyphosphate(n-1)+Orthophosphate), encoded by PP_5216.
- ATP <=> Polyphosphate + ADP in the C 00001. R02184 (ATP+Polyphosphate<=>ADP+Polyphosphate), encoded by PP_0712.
- Deoxynucleoside 5''-phosphate + ATP <=> 2''-Deoxyribonucleoside diphosphate + ADP in the C 00001. R04267 (ATP+Deoxynucleoside5'-phosphate<=>ADP+2'-Deoxyribonucleosidediphosphate), encoded by PP_1964.
- CTP <=> RNA + Diphosphate in the C 00001. R00442 (CTP+RNA<=>Diphosphate+RNA), encoded by PP_2824.
- UTP <=> RNA + Diphosphate in the C 00001. R00443 (UTP+RNA<=>Diphosphate+RNA), encoded by PP_2824.
- Nucleoside triphosphate <=> RNA + Diphosphate in the C 00001. R00444 (Nucleosidetriphosphate+RNA<=>Diphosphate+RNA), encoded by PP_2824.
- ATP <=> RNA + Diphosphate in the C 00001. R00435 (ATP+RNA<=>Diphosphate+RNA), encoded by PP_2824.
- GTP <=> RNA + Diphosphate in the C 00001. R00441 (GTP+RNA<=>Diphosphate+RNA), encoded by PP_2824.
- N-Acylneuraminate + CTP <=> CMP-N-acylneuraminate + Diphosphate in the C 00001. R02599 (CTP+N-Acylneuraminate<=>Diphosphate+CMP-N-acylneuraminate), encoded by PP_1790.
- Crotonoyl-CoA + H2O <=> 3-Hydroxybutanoyl-CoA in the C 00001. R05595 (Crotonoyl-CoA+H2O<=>3-Hydroxybutanoyl-CoA), encoded by PP_3284 or PP_1412 or PP_3283 or PP_3732 or PP_3358 or PP_2217.
- 3-Hydroxybutanoyl-CoA + NADP+ <=> H+ + Acetoacetyl-CoA + NADPH in the C 00001. R05576 (3-Hydroxybutanoyl-CoA+NADP+<=>Acetoacetyl-CoA+NADPH+H+), encoded by PP_3755.
- 2 GTP <=> 3'',5''-Cyclic diGMP + 2 Diphosphate in the C 00001. R08057 (2GTP<=>3',5'-CyclicdiGMP+2Diphosphate), encoded by PP_4670 or PP_4405 or PP_3348 or PP_3452 or PP_2413 or PP_2505 or PP_1155 or PP_3663 or PP_3932.
- 3'',5''-Cyclic diGMP + H2O <=> 5''-Phosphoguanylyl(3''->5'')guanosine in the C 00001. R08991 (3',5'-CyclicdiGMP+H2O<=>5'-Phosphoguanylyl(3'->5')guanosine), encoded by PP_1718 or PP_0386 or PP_0672 or PP_5263 or PP_0337 or PP_0131 or PP_2557.
- Malonyl-CoA + Acetyl-CoA + 2 H+ + 2 NADPH <=> CO2 + 2 CoA + Long-chain fatty acid + H2O + 2 NADP+ in the C 00001. R05188 (Acetyl-CoA+nMalonyl-CoA+2nNADPH+2nH+<=>Long-chainfattyacid+nCO2+2nNADP++(n+1)CoA+nH2O), encoded by PP_4671.
- Long-chain aldehyde + Reduced FMN + Oxygen <=> hn + Long-chain fatty acid + H2O + FMN in the C 00001. R10551 (Long-chainaldehyde+ReducedFMN+Oxygen<=>Long-chainfattyacid+hn+FMN+H2O), encoded by PP_2485.
- 3-Hydroxy-2-methylpropanoate + NAD+ <=> 2-Methyl-3-oxopropanoate + H+ + NADH in the C 00001. R02047 (3-Hydroxy-2-methylpropanoate+NAD+<=>2-Methyl-3-oxopropanoate+NADH+H+), encoded by PP_1143.
- 2 Fe2+ + H+ + NADP+ <=> 2 Fe3+ + NADPH in the C 00001. R09541 (2Fe2++NADP++H+<=>2Fe3++NADPH), encoded by PP_1056.
- O-Phospho-D-serine + H2O <=> D-Serine + Orthophosphate in the C 00001. R02853 (O-Phospho-D-serine+H2O<=>D-Serine+Orthophosphate), encoded by PP_5147 or PP_4418 or PP_2243.
- 2 Quinone + H+ + NADPH <=> 2 Semiquinone + NADP+ in the C 00001. R02364 (2Quinone+NADPH+H+<=>2Semiquinone+NADP+), encoded by PP_3606 or PP_5210.
- Benzylpenicilloic acid <=> Penicillin G + H2O in the C 00001. R04318 (Benzylpenicilloicacid<=>PenicillinG+H2O), encoded by PP_0863.
- ATP + Protamine <=> ADP + O-Phosphoprotamine in the C 00001. R03632 (ATP+Protamine<=>ADP+O-Phosphoprotamine), encoded by PP_4215 or PP_2091 or PP_3834 or PP_3353.
- DNA containing 6-O-methylguanine + [Protein]-L-cysteine <=> Protein S-methyl-L-cysteine + DNA containing guanine in the C 00001. R04314 (DNAcontaining6-O-methylguanine+[Protein]-L-cysteine<=>ProteinS-methyl-L-cysteine+DNAcontainingguanine), encoded by PP_1356 or PP_0706.
- Cyclobutadipyrimidine <=> 2 Pyrimidine 5''-deoxynucleotide in the C 00001. R00034 (Cyclobutadipyrimidine<=>2Pyrimidine5'-deoxynucleotide), encoded by PP_0739.
- alpha-Amino acid <=> 2,3-Ene acid + Ammonia in the C 00001. R06132 (alpha-Aminoacid<=>2,3-Eneacid+Ammonia), encoded by PP_0543.
- dATP <=> DNA + Diphosphate in the C 00001. R00375 (dATP+DNA<=>Diphosphate+DNA), encoded by PP_4247 or PP_4796 or PP_0353 or PP_5679 or PP_1966.
- dCTP <=> DNA + Diphosphate in the C 00001. R00377 (dCTP+DNA<=>Diphosphate+DNA), encoded by PP_4247 or PP_0353 or PP_1966 or PP_5679 or PP_4796.
- dTTP <=> DNA + Diphosphate in the C 00001. R00378 (dTTP+DNA<=>Diphosphate+DNA), encoded by PP_4247 or PP_0353 or PP_5679 or PP_1966 or PP_4796.
- Deoxynucleoside triphosphate <=> DNA + Diphosphate in the C 00001. R00379 (Deoxynucleosidetriphosphate+DNA(n)<=>Diphosphate+DNA(n+1)), encoded by PP_4247 or PP_1250 or PP_0635 or PP_5679 or PP_4796 or PP_0353 or PP_4446 or PP_1966 or PP_1846.
- dGTP <=> DNA + Diphosphate in the C 00001. R00376 (dGTP+DNA<=>Diphosphate+DNA), encoded by PP_1966 or PP_4796 or PP_4247 or PP_5679 or PP_0353.
- ATP + 5''-Phospho-DNA <=> DNA + Diphosphate + AMP in the C 00001. R00381 (ATP+DNA(n)+5'-Phospho-DNA(m)<=>AMP+Diphosphate+DNA(n+m)), encoded by PP_1105.
- 3alpha,7alpha,26-Trihydroxy-5beta-cholestane + NAD+ <=> 3alpha,7alpha-Dihydroxy-5beta-cholestan-26-al + H+ + NADH in the C 00001. R04805 (3alpha,7alpha,26-Trihydroxy-5beta-cholestane+NAD+<=>3alpha,7alpha-Dihydroxy-5beta-cholestan-26-al+NADH+H+), encoded by PP_3839.
- 3alpha,7alpha-Dihydroxy-5beta-cholestan-26-al + NAD+ + H2O <=> 3alpha,7alpha-Dihydroxy-5beta-cholestanate + H+ + NADH in the C 00001. R04506 (3alpha,7alpha-Dihydroxy-5beta-cholestan-26-al+NAD++H2O<=>3alpha,7alpha-Dihydroxy-5beta-cholestanate+NADH+H+), encoded by PP_0545 or PP_2487.
- Alkane + Hydrochloric acid + Hydrogen peroxide <=> RCl + 2 H2O in the C 00001. R00052 (Hydrogenperoxide+Alkane+Hydrochloricacid<=>RCl+2H2O), encoded by PP_4021 or PP_4551.
- Undecaprenyl phosphate alpha-L-Ara4N + KDO2-lipid IVA <=> di-trans,poly-cis-Undecaprenyl phosphate + alpha-Kdo-(2->4)-alpha-Kdo-(2->6)-[4-P-L-Ara4N]-lipid IVA in the C 00001. R09774 (Undecaprenylphosphatealpha-L-Ara4N+KDO2-lipidIVA<=>alpha-Kdo-(2->4)-alpha-Kdo-(2->6)-[4-P-L-Ara4N]-lipidIVA+di-trans,poly-cis-Undecaprenylphosphate), encoded by PP_0033.
- UDP-glucose + di-trans,poly-cis-Undecaprenyl phosphate <=> alpha-D-Glucopyranosyl-diphospho-ditrans,octacis-undecaprenol + UMP in the C 00001. R09641 (UDP-glucose+di-trans,poly-cis-Undecaprenylphosphate<=>UMP+alpha-D-Glucopyranosyl-diphospho-ditrans,octacis-undecaprenol), encoded by PP_3142.
- UDP-N-acetyl-alpha-D-glucosamine + di-trans,poly-cis-Undecaprenyl phosphate <=> UMP + N-Acetyl-D-glucosaminyldiphosphoundecaprenol in the C 00001. R08856 (UDP-N-acetyl-alpha-D-glucosamine+di-trans,poly-cis-Undecaprenylphosphate<=>N-Acetyl-D-glucosaminyldiphosphoundecaprenol+UMP), encoded by PP_1804.
- N-Acetyl-D-glucosaminyldiphosphoundecaprenol + UDP-N-acetyl-D-mannosamine <=> UDP + N-Acetyl-beta-D-mannosaminyl-1,4-N-acetyl-D-glucosaminyldiphosphoundecaprenol in the C 00001. R05566 (UDP-N-acetyl-D-mannosamine+N-Acetyl-D-glucosaminyldiphosphoundecaprenol<=>UDP+N-Acetyl-beta-D-mannosaminyl-1,4-N-acetyl-D-glucosaminyldiphosphoundecaprenol), encoded by PP_3141.
- UDP-N-acetyl-D-mannosamine + N-Acetyl-D-glucosaminyldiphosphoundecaprenol <=> 00715 + UDP in the C 00001. R06129 (UDP-N-acetyl-D-mannosamine+N-Acetyl-D-glucosaminyldiphosphoundecaprenol<=>G00177+UDP), encoded by PP_3141.
- D-Mannose 6-phosphate <=> D-Fructose 6-phosphate in the C 00001. R00772 (D-Mannose6-phosphate<=>D-Fructose6-phosphate), encoded by PP_4860.
- D-Fructose 6-phosphate + GDP-mannose <=> GDP + beta-D-Fructofuranosyl-alpha-D-mannopyranoside 6F-phosphate in the C 00001. R08947 (GDP-mannose+D-Fructose6-phosphate<=>GDP+beta-D-Fructofuranosyl-alpha-D-mannopyranoside6F-phosphate), encoded by PP_1780.
- ATP + CoA + Long-chain carboxylate <=> Diphosphate + AMP + Acyl-CoA in the C 00001. R00390 (ATP+Long-chaincarboxylate+CoA<=>AMP+Diphosphate+Acyl-CoA), encoded by PP_2709 or PP_0763 or PP_3724 or PP_2038 or PP_4550.
- Acetyl-CoA + Maltose <=> CoA + Acetyl-maltose in the C 00001. R06251 (Acetyl-CoA+Maltose<=>CoA+Acetyl-maltose), encoded by PP_3134.
- Pectin + H2O <=> Pectic acid + Methanol in the C 00001. R06250 (Pectin+nH2O<=>nMethanol+Pecticacid), encoded by PP_3057.
- 2''-Deoxy-5-hydroxymethylcytidine-5''-triphosphate <=> DNA 5-hydroxymethylcytosine in the C 00001. R11029 (2'-Deoxy-5-hydroxymethylcytidine-5'-triphosphate<=>DNA5-hydroxymethylcytosine), encoded by PP_0353 or PP_5679 or PP_1966 or PP_4247 or PP_4796.
- D-Arabinose + NAD+ <=> D-Arabinono-1,4-lactone + H+ + NADH in the C 00001. R01574 (D-Arabinose+NAD+<=>D-Arabinono-1,4-lactone+NADH+H+), encoded by PP_4932.
- Acetyl-CoA + 1-O-[2-(L-Cysteinamido)-2-deoxy-alpha-D-glucopyranosyl]-1D-myo-inositol <=> Mycothiol + CoA in the C 00001. R09622 (1-O-[2-(L-Cysteinamido)-2-deoxy-alpha-D-glucopyranosyl]-1D-myo-inositol+Acetyl-CoA<=>Mycothiol+CoA), encoded by PP_2957.
- Glutathione + Sulfuric monoester <=> R-S-Glutathione + Sulfate in the C 00001. R08512 (Sulfuricmonoester+Glutathione<=>Sulfate+R-S-Glutathione), encoded by PP_1894 or PP_2474 or PP_4705.
- Nitrile + Glutathione <=> R-S-Glutathione + Hydrogen cyanide in the C 00001. R08511 (Nitrile+Glutathione<=>Hydrogencyanide+R-S-Glutathione), encoded by PP_2474 or PP_1894 or PP_4705.
- (3S)-3-Hydroxyacyl-CoA <=> trans-3-Enoyl-CoA + H2O in the C 00001. R07314 ((3S)-3-Hydroxyacyl-CoA<=>trans-3-Enoyl-CoA+H2O), encoded by PP_3732 or PP_2217 or PP_3284 or PP_1412 or PP_3283 or PP_3358.
- Benzoate + H+ + NADH + Oxygen <=> 1,6-Dihydroxycyclohexa-2,4-diene-1-carboxylate + NAD+ in the C 00001. R07188 (Benzoate+NADH+H++Oxygen<=>1,6-Dihydroxycyclohexa-2,4-diene-1-carboxylate+NAD+), encoded by PP_3162.
- tRNA uridine <=> tRNA pseudouridine in the C 00001. R03020 (tRNAuridine<=>tRNApseudouridine), encoded by PP_2769.
- 2-Oxoglutarate + Enzyme N6-(lipoyl)lysine <=> CO2 + [Dihydrolipoyllysine-residue succinyltransferase] S-succinyldihydrolipoyllysine in the C 00001. R01700 (2-Oxoglutarate+EnzymeN6-(lipoyl)lysine<=>[Dihydrolipoyllysine-residuesuccinyltransferase]S-succinyldihydrolipoyllysine+CO2), encoded by PP_4189.
- 8-Oxo-dGTP + H2O <=> 8-Oxo-dGMP + Diphosphate in the C 00001. R09832 (8-Oxo-dGTP+H2O<=>8-Oxo-dGMP+Diphosphate), encoded by PP_3268.
- 4 Ferrocytochrome c2 + Oxygen <=> 4 Ferricytochrome c2 + 2 H2O in the C 00001. R00082 (Oxygen+4Ferrocytochromec2<=>4Ferricytochromec2+2H2O), encoded by PP_4253 or PP_4251 or PP_4255 or PP_4250 or PP_0106 or PP_4256 or PP_4258.
- NADH + H2O <=> NMNH + AMP in the C 00001. R11104 (NADH+H2O<=>AMP+NMNH), encoded by PP_1452.
- Quercetin + Oxygen <=> 2-Protocatechoylphloroglucinolcarboxylate + CO in the C 00001. R02156 (Quercetin+Oxygen<=>2-Protocatechoylphloroglucinolcarboxylate+CO), encoded by PP_3403 or PP_2564.
- N-Carbamoyl-L-amino acid + H2O <=> L-Amino acid + Ammonia + CO2 in the C 00001. R05782 (N-Carbamoyl-L-aminoacid+H2O<=>L-Aminoacid+Ammonia+CO2), encoded by PP_4034.
- D-Gluconic acid + NAD+ <=> 5-Dehydro-D-gluconate + H+ + NADH in the C 00001. R01738 (D-Gluconicacid+NAD+<=>5-Dehydro-D-gluconate+NADH+H+), encoded by PP_2794 or PP_1951.
- D-Gluconic acid + NADP+ <=> 5-Dehydro-D-gluconate + H+ + NADPH in the C 00001. R01740 (D-Gluconicacid+NADP+<=>5-Dehydro-D-gluconate+NADPH+H+), encoded by PP_2794 or PP_1951.
- N-Ethylglycine + H2O + Oxygen <=> Ethylamine + Glyoxylate + Hydrogen peroxide in the C 00001. R05863 (N-Ethylglycine+H2O+Oxygen<=>Glyoxylate+Ethylamine+Hydrogenperoxide), encoded by PP_4457.
- 4-Aminobutanoate + Glyoxylate <=> Glycine + Succinate semialdehyde in the C 00001. R10179 (4-Aminobutanoate+Glyoxylate<=>Succinatesemialdehyde+Glycine), encoded by PP_2799.
- Sarcosine + H2O + Oxygen <=> Glyoxylate + Methylamine + Hydrogen peroxide in the C 00001. R05862 (Sarcosine+H2O+Oxygen<=>Glyoxylate+Methylamine+Hydrogenperoxide), encoded by PP_4457.
- Malonyl-CoA + Acetyl-CoA + 4 H+ + 2 NADPH <=> Long-chain acyl-CoA + CO2 + CoA + H2O + 2 NADP+ in the C 00001. R05190 (Acetyl-CoA+nMalonyl-CoA+2nNADPH+4nH+<=>Long-chainacyl-CoA+nCoA+nCO2+2nNADP++nH2O), encoded by PP_0763.
- 2 Nitric oxide + H+ + NADPH + 2 Oxygen <=> 2 Nitrate + NADP+ in the C 00001. R05725 (2Nitricoxide+2Oxygen+NADPH+H+<=>2Nitrate+NADP+), encoded by PP_1163.
- 2 Nitric oxide + H+ + NADH + 2 Oxygen <=> 2 Nitrate + NAD+ in the C 00001. R05724 (2Nitricoxide+2Oxygen+NADH+H+<=>2Nitrate+NAD+), encoded by PP_1163.
- Maltose + Acetyl-CoA <=> Acetyl-maltose + CoA in the C 00001. R01556 (Acetyl-CoA+Maltose<=>CoA+Acetyl-maltose), encoded by PP_3134.
- 5''-Ribonucleotide + H2O <=> Ribonucleoside + Orthophosphate in the C 00001. R07297 (5'-Ribonucleotide+H2O<=>Ribonucleoside+Orthophosphate), encoded by PP_2531 or PP_0094.
- H2O + beta-Lactam <=> Substituted beta-amino acid in the C 00001. R03743 (beta-Lactam+H2O<=>Substitutedbeta-aminoacid), encoded by PP_0863.
- ATP + L-Threonine + HCO3- + H+ <=> L-Threonylcarbamoyladenylate + Diphosphate + H2O in the C 00001. R10463 (L-Threonine+ATP+HCO3-+H+<=>L-Threonylcarbamoyladenylate+Diphosphate+H2O), encoded by PP_4499.
- (3R)-3-Hydroxyacyl-CoA <=> cis-2,3-Dehydroacyl-CoA + H2O in the C 00001. R03224 ((3R)-3-Hydroxyacyl-CoA<=>cis-2,3-Dehydroacyl-CoA+H2O), encoded by PP_3283 or PP_3284 or PP_1412 or PP_3732 or PP_3358 or PP_2217.
- 1-Octanol + NAD+ <=> 1-Octanal + H+ + NADH in the C 00001. R02878 (1-Octanol+NAD+<=>1-Octanal+NADH+H+), encoded by PP_3839.
- L-Serine + NADP+ <=> 2-Aminomalonate semialdehyde + H+ + NADPH in the C 00001. R06126 (L-Serine+NADP+<=>2-Aminomalonatesemialdehyde+NADPH+H+), encoded by PP_4862 or PP_2989.
- Carbonic acid <=> CO2 + H2O in the C 00001. R00132 (Carbonicacid<=>CO2+H2O), encoded by PP_3811 or PP_3493 or PP_1164 or PP_2502 or PP_3392 or PP_3170.
- Pterin + H2O <=> Ammonia + 2,4-Dihydroxypteridine in the C 00001. R02815 (Pterin+H2O<=>2,4-Dihydroxypteridine+Ammonia), encoded by PP_3209.
- Reduced flavin + NAD+ <=> Flavin + H+ + NADH in the C 00001. R09662 (Reducedflavin+NAD+<=>Flavin+NADH+H+), encoded by PP_3647.
- 3-Methylbutanoyl-CoA + Electron-transferring flavoprotein <=> 3-Methylcrotonyl-CoA + Reduced electron-transferring flavoprotein in the C 00001. R04096 (3-Methylbutanoyl-CoA+Electron-transferringflavoprotein<=>3-Methylcrotonyl-CoA+Reducedelectron-transferringflavoprotein), encoded by PP_4064.
- Short-chain acyl-CoA + Electron-transferring flavoprotein <=> Short-chain trans-2,3-dehydroacyl-CoA + Reduced electron-transferring flavoprotein in the C 00001. R01178 (Short-chainacyl-CoA+Electron-transferringflavoprotein<=>Short-chaintrans-2,3-dehydroacyl-CoA+Reducedelectron-transferringflavoprotein), encoded by PP_2048 or PP_3554.
- Ubiquinone + Reduced electron-transferring flavoprotein <=> Ubiquinol + Electron-transferring flavoprotein in the C 00001. R04433 (Reducedelectron-transferringflavoprotein+Ubiquinone<=>Electron-transferringflavoprotein+Ubiquinol), encoded by PP_4203.
- 2 Ferricytochrome c + 2-Propyn-1-ol <=> 2 Ferrocytochrome c + 2-Propynal + 2 H+ in the C 00001. R05062 (2-Propyn-1-ol+2Ferricytochromec<=>2-Propynal+2Ferrocytochromec+2H+), encoded by PP_2675 or PP_2674.
- 2-Propynal + NAD+ + H2O <=> Propynoate + H+ + NADH in the C 00001. R02940 (2-Propynal+NAD++H2O<=>Propynoate+NADH+H+), encoded by PP_2487 or PP_0545.
- 2 Ferricytochrome c + Selenite + AMP <=> Adenylylselenate + 2 Ferrocytochrome c in the C 00001. R04927 (2Ferricytochromec+Selenite+AMP<=>2Ferrocytochromec+Adenylylselenate), encoded by PP_0206.
- 2 Ferrocytochrome c + Hydrogen peroxide <=> 2 Ferricytochrome c + 2 H2O in the C 00001. R00017 (Hydrogenperoxide+2Ferrocytochromec<=>2Ferricytochromec+2H2O), encoded by PP_2943.
- 4 Ferrocytochrome c + 4 H+ + Oxygen <=> 4 Ferricytochrome c + 2 H2O in the C 00001. R00081 (Oxygen+4Ferrocytochromec+4H+<=>4Ferricytochromec+2H2O), encoded by PP_4256 or PP_4251 or PP_0106 or PP_4258 or PP_4250 or PP_4253 or PP_4255.
- Protein tyrosine + ATP <=> Protein tyrosine phosphate + ADP in the C 00001. R02584 (ATP+Proteintyrosine<=>ADP+Proteintyrosinephosphate), encoded by PP_5070.
- Protein tyrosine phosphate + H2O <=> Protein tyrosine + Orthophosphate in the C 00001. R02585 (Proteintyrosinephosphate+H2O<=>Proteintyrosine+Orthophosphate), encoded by PP_1903 or PP_1928.
- Phosphoprotein + H2O <=> Protein + Orthophosphate in the C 00001. R00164 (Phosphoprotein+H2O<=>Protein+Orthophosphate), encoded by PP_3689 or PP_3020.
- ATP + Protein <=> ADP + Phosphoprotein in the C 00001. R00162 (ATP+Protein<=>ADP+Phosphoprotein), encoded by PP_3353 or PP_2091 or PP_4215 or PP_3834.
- Hydrogen selenide + 6 Oxidized ferredoxin + 3 H2O <=> Selenite + 6 Reduced ferredoxin + 8 H+ in the C 00001. R03600 (Hydrogenselenide+6Oxidizedferredoxin+3H2O<=>Selenite+6Reducedferredoxin+8H+), encoded by PP_2371.
- 2 Reduced ferredoxin + NAD+ + H+ <=> 2 Oxidized ferredoxin + NADH in the C 00001. R05875 (2Reducedferredoxin+NAD++H+<=>2Oxidizedferredoxin+NADH), encoded by PP_3163 or PP_3175 or PP_0899.